Beta oxidation of unsaturated fatty acids (n-9) (peroxisomal) in Homo sapiens
Subsystem of blankName (saracardoso/Metabolic_Models), a genome-scale metabolic model of Homo sapiens. It holds 38 reactions and 9 genes.

- hexacosenoyl-CoA + O2 -> H2O2 + trans,cis-2,17-hexacosadienoyl-CoA in the peroxisome. MAR03326 (EC 1.3.3.6), encoded by ACOX3 or ACOX1.
- H2O + trans,cis-2,17-hexacosadienoyl-CoA -> 3(S)-hydroxy-hexacosenoyl-CoA in the peroxisome. MAR03327 (EC 4.2.1.17), encoded by HADHA and EHHADH and ECI1 and ECI2.
- 3(S)-hydroxy-hexacosenoyl-CoA + NAD+ -> 3-oxo-hexacosenoyl-CoA + H+ + NADH in the peroxisome. MAR03328 (EC 1.1.1.35, 1.1.1.211), encoded by ACAA1 and EHHADH and HSD17B4.
- 3-oxo-hexacosenoyl-CoA + CoA -> (15Z)-tetracosenoyl-CoA + acetyl-CoA in the peroxisome. MAR03329 (EC 2.3.1.16), encoded by ACAA1 and MYO5B.
- (15Z)-tetracosenoyl-CoA + O2 -> H2O2 + trans,cis-2,15-tetracosadienoyl-CoA in the peroxisome. MAR03330 (EC 1.3.3.6), encoded by ACOX3 or ACOX1.
- H2O + trans,cis-2,15-tetracosadienoyl-CoA -> 3(S)-hydroxy-cis-15-tetracosaenoyl-CoA in the peroxisome. MAR03331 (EC 4.2.1.17), encoded by HADHA and EHHADH and ECI1 and ECI2.
- 3(S)-hydroxy-cis-15-tetracosaenoyl-CoA + NAD+ -> 3-oxo-cis-15-tetracosaenoyl-CoA + H+ + NADH in the peroxisome. MAR03332 (EC 1.1.1.35, 1.1.1.211), encoded by ACAA1 and EHHADH and HSD17B4.
- 3-oxo-cis-15-tetracosaenoyl-CoA + CoA -> (13Z)-docosenoyl-CoA + acetyl-CoA in the peroxisome. MAR03333 (EC 2.3.1.16), encoded by ACAA1 and MYO5B.
- (13Z)-docosenoyl-CoA + O2 -> H2O2 + trans,cis-2,13-docosadienoyl-CoA in the peroxisome. MAR03334 (EC 1.3.3.6), encoded by ACOX3 or ACOX1.
- H2O + trans,cis-2,13-docosadienoyl-CoA -> 3(S)-hydroxy-13-cis-docosenoyl-CoA in the peroxisome. MAR03335 (EC 4.2.1.17), encoded by HADHA and EHHADH and ECI1 and ECI2.
- 3(S)-hydroxy-13-cis-docosenoyl-CoA + NAD+ -> 3-oxo-13cis-docosenoyl-CoA + H+ + NADH in the peroxisome. MAR03336 (EC 1.1.1.35, 1.1.1.211), encoded by ACAA1 and EHHADH and HSD17B4.
- 3-oxo-13cis-docosenoyl-CoA + CoA -> (11Z)-eicosenoyl-CoA + acetyl-CoA in the peroxisome. MAR03337 (EC 2.3.1.16), encoded by ACAA1 and MYO5B.
- (11Z)-eicosenoyl-CoA + O2 -> H2O2 + trans,cis-2,11-eicosadienoyl-CoA in the peroxisome. MAR03338 (EC 1.3.3.6), encoded by ACOX3 or ACOX1.
- H2O + trans,cis-2,11-eicosadienoyl-CoA -> 3(S)-hydroxy-11-cis-eicosenoyl-CoA in the peroxisome. MAR03339 (EC 4.2.1.17), encoded by HADHA and EHHADH and ECI1 and ECI2.
- 3(S)-hydroxy-11-cis-eicosenoyl-CoA + NAD+ -> 3-oxo-11-cis-eicosenoyl-CoA + H+ + NADH in the peroxisome. MAR03340 (EC 1.1.1.35, 1.1.1.211), encoded by ACAA1 and EHHADH and HSD17B4.
- 3-oxo-11-cis-eicosenoyl-CoA + CoA -> acetyl-CoA + oleoyl-CoA in the peroxisome. MAR03341 (EC 2.3.1.16), encoded by ACAA1 and MYO5B.
- O2 + oleoyl-CoA -> H2O2 + trans,cis-octadeca-2,9-dienoyl-CoA in the peroxisome. MAR03342 (EC 1.3.3.6), encoded by ACOX3 or ACOX1.
- H2O + trans,cis-octadeca-2,9-dienoyl-CoA -> (S)-3-hydroxyoleyleoyl-CoA in the peroxisome. MAR03343 (EC 4.2.1.17), encoded by HADHA and EHHADH and ECI1 and ECI2.
- (S)-3-hydroxyoleyleoyl-CoA + NAD+ -> 3-oxooleoyl-CoA + H+ + NADH in the peroxisome. MAR03344 (EC 1.1.1.35, 1.1.1.211), encoded by ACAA1 and EHHADH and HSD17B4.
- 3-oxooleoyl-CoA + CoA -> 7-hexadecenoyl-CoA + acetyl-CoA in the peroxisome. MAR03345 (EC 2.3.1.16), encoded by ACAA1 and MYO5B.
- 7-hexadecenoyl-CoA + O2 -> H2O2 + trans,cis-hexadeca-2,7-dienoyl-CoA in the peroxisome. MAR03346 (EC 1.3.3.6), encoded by ACOX3 or ACOX1. PMID 1047780, 8973539, 11135616.
- H2O + trans,cis-hexadeca-2,7-dienoyl-CoA -> (S)-3-hydroxy-7-hexadecenoyl-CoA in the peroxisome. MAR03347 (EC 4.2.1.17), encoded by HADHA and EHHADH and ECI1 and ECI2. PMID 9920399, 10407780, 9568246, 7923814.
- (S)-3-hydroxy-7-hexadecenoyl-CoA + NAD+ -> 3-oxo-7-hexadecenoyl-CoA + H+ + NADH in the peroxisome. MAR03348 (EC 1.1.1.35, 1.1.1.211), encoded by ACAA1 and EHHADH and HSD17B4. PMID 7923814, 8319713, 11427448, 9920399.
- 3-oxo-7-hexadecenoyl-CoA + CoA -> 5-tetradecenoyl-CoA + acetyl-CoA in the peroxisome. MAR03349 (EC 2.3.1.16), encoded by ACAA1 and MYO5B. PMID 7923814, 9920399, 9568246.
- 5-tetradecenoyl-CoA + O2 -> H2O2 + trans,cis-myristo-2,5-dienoyl-CoA in the peroxisome. MAR03350 (EC 1.3.3.6), encoded by ACOX3 or ACOX1. PMID 1047780, 8973539, 11135616.
- H2O + trans,cis-myristo-2,5-dienoyl-CoA -> cis-(3S)-hydroxytetradec-5-enoyl-CoA in the peroxisome. MAR03351 (EC 4.2.1.17), encoded by HADHA and EHHADH and ECI1 and ECI2. PMID 9568246, 7923814, 9920399, 10407780.
- cis-(3S)-hydroxytetradec-5-enoyl-CoA + NAD+ -> 3-oxomyrist-5-enoyl-CoA + H+ + NADH in the peroxisome. MAR03352 (EC 1.1.1.35, 1.1.1.211), encoded by ACAA1 and EHHADH and HSD17B4. PMID 8319713, 11427448, 9920399, 7923814.
- 3-oxomyrist-5-enoyl-CoA + CoA -> (3Z)-dodecenoyl-CoA + acetyl-CoA in the peroxisome. MAR03353 (EC 2.3.1.16), encoded by ACAA1 and MYO5B. PMID 9920399, 9568246, 7923814.
- (2E)-dodecenoyl-CoA <-> (3Z)-dodecenoyl-CoA in the peroxisome. MAR03355 (EC 5.3.3.8), encoded by HADHA and EHHADH and ECI1 and ECI2. PMID 8486162. Rhea 23719, 23716; KEGG R04100; MetaNetX MNXR97183.
- O2 + palmitoleoyl-CoA -> H2O2 + trans,cis-hexadeca-2,9-dienoyl-CoA in the peroxisome. MAR03364 (EC 1.3.3.6), encoded by ACOX3 or ACOX1. PMID 1047780, 8973539, 11135616. Closed in the default model.
- H2O + trans,cis-hexadeca-2,9-dienoyl-CoA -> (S)-3-hydroxypalmitoleoyl-CoA in the peroxisome. MAR03365 (EC 4.2.1.17), encoded by HADHA and EHHADH and ECI1 and ECI2. PMID 9920399, 10407780, 9568246, 7923814.
- (S)-3-hydroxypalmitoleoyl-CoA + NAD+ -> 3-oxopalmitoleoyl-CoA + H+ + NADH in the peroxisome. MAR03367 (EC 1.1.1.35, 1.1.1.211), encoded by ACAA1 and EHHADH and HSD17B4. PMID 7923814, 8319713, 11427448, 9920399.
- 3-oxopalmitoleoyl-CoA + CoA -> (7Z)-tetradecenoyl-CoA + acetyl-CoA in the peroxisome. MAR03368 (EC 2.3.1.16), encoded by ACAA1 and MYO5B. PMID 7923814, 9920399, 9568246.
- (7Z)-tetradecenoyl-CoA + O2 -> H2O2 + trans,cis-myristo-2,7-dienoyl-CoA in the peroxisome. MAR03369 (EC 1.3.3.6), encoded by ACOX3 or ACOX1. PMID 1047780, 8973539, 11135616. Closed in the default model.
- H2O + trans,cis-myristo-2,7-dienoyl-CoA -> cis-(3S)-hydroxytetradec-7-enoyl-CoA in the peroxisome. MAR03370 (EC 4.2.1.17), encoded by HADHA and EHHADH and ECI1 and ECI2. PMID 9568246, 7923814, 9920399, 10407780.
- cis-(3S)-hydroxytetradec-7-enoyl-CoA + NAD+ -> 3-oxomyrist-7-enoyl-CoA + H+ + NADH in the peroxisome. MAR03372 (EC 1.1.1.35, 1.1.1.211), encoded by ACAA1 and EHHADH and HSD17B4. PMID 8319713, 11427448, 9920399, 7923814.
- 3-oxomyrist-7-enoyl-CoA + CoA -> (5Z)-dodecenoyl-CoA + acetyl-CoA in the peroxisome. MAR03373 (EC 2.3.1.16), encoded by ACAA1 and MYO5B. PMID 9920399, 9568246, 7923814.
- (2E)-dodecenoyl-CoA <-> (5Z)-dodecenoyl-CoA in the peroxisome. MAR03375 (EC 5.3.3.8), encoded by HADHA and EHHADH and ECI1 and ECI2.

Genes: ACOX3, ACOX1, HADHA, EHHADH, ECI1, ECI2, ACAA1, HSD17B4, MYO5B